Organism: Rattus norvegicus
Category: Metabolic
Propagated by homology from PW024500

## Reactions among these elements
1. Dihydroxyacetone phosphate + NADH => Glycerol 3-phosphate + NAD; enzyme: Glycerol-3-phosphate dehydrogenase [NAD(+)], cytoplasmic
2. Erucoyl-CoA + Glycerol 3-phosphate => Coenzyme A + LysoPA(22:1(13Z)/0:0); enzyme: Glycerol-3-phosphate acyltransferase (Gpat2)
3. LysoPA(22:1(13Z)/0:0) + γ-Linolenoyl-CoA => Coenzyme A + PA(22:1(13Z)/18:3(6Z,9Z,12Z)); enzyme: 1-Acyl-sn-glycerol-3-phosphate acyltransferase
4. PA(22:1(13Z)/18:3(6Z,9Z,12Z)) + Water => DG(22:1(13Z)/18:3(6Z,9Z,12Z)/0:0) + Phosphate; enzyme: Phosphatidate phosphatase
5. DG(22:1(13Z)/18:3(6Z,9Z,12Z)/0:0) + Linoleoyl-CoA => TG(22:1(13Z)/18:3(6Z,9Z,12Z)/18:2(9Z,12Z)) + Coenzyme A; enzyme: Diacylglycerol O-acyltransferase

## Proteins
Glycerol-3-phosphate dehydrogenase [NAD(+)], cytoplasmic (Gpd1, Q5I0F4)

## Metabolites
Coenzyme A; DG(22:1(13Z)/18:3(6Z,9Z,12Z)/0:0); Dihydroxyacetone phosphate; Erucoyl-CoA; Glycerol 3-phosphate; Hydrogen Ion; Linoleoyl-CoA; LysoPA(22:1(13Z)/0:0); NAD; NADH; PA(22:1(13Z)/18:3(6Z,9Z,12Z)); Phosphate; TG(22:1(13Z)/18:3(6Z,9Z,12Z)/18:2(9Z,12Z)); Water; γ-Linolenoyl-CoA

## Description
A triglyceride (TG, triacylglycerol, TAG, or triacylglyceride) is an ester derived from glycerol and three fatty acids. Triglycerides are the main constituents of body fat in humans and other animals, as well as vegetable fat. They are also present in the blood to enable the bidirectional transference of adipose fat and blood glucose from the liver, and are a major component of human skin oils. (Wikipedia) De novo biosynthesis of triglycerides is also known as the phosphatidic acid pathway, and it is mainly associated with the liver and adipose tissue. All membrane-localized enzymes are coloured dark green in the image. First, dihydroxyacetone phosphate (or glycerone phosphate) from glycolysis is used by the cytosolic enzyme glycerol-3-phosphate dehydrogenase [NAD(+)] to synthesize sn-glycerol 3-phosphate. Second, the mitochondrial outer membrane enzyme glycerol-3-phosphate acyltransferase esterifies an acyl-group to the sn-1 position of sn-glycerol 3-phosphate to form 1-acyl-sn-glycerol 3-phosphate (lysophosphatidic acid or LPA). The next three steps are localized to the endoplasmic reticulum membrane. The enzyme 1-acyl-sn-glycerol-3-phosphate acyltransferase converts LPA into phosphatidic acid (1,2-diacyl-sn-glycerol 3-phosphate) by esterifying an acyl-group to the sn-2 position of the glycerol backbone. Next, magnesium-dependent phosphatidate phosphatase catalyzes the conversion of phosphatidic acid into diacylglycerol. Last, the enzyme diacylglycerol O-acyltransferase synthesizes triacylglycerol from diacylglycerol and a fatty acyl-CoA.

Pathway: De Novo Triacylglycerol Biosynthesis TG(22:1(13Z)/18:3(6Z,9Z,12Z)/18:2(9Z,12Z)) (PW174109)